# Biosynthesis of siderophore group nonribosomal peptides - Bacillus amyloliquefaciens LFB112
KEGG pathway bamf01053
Organism: Bacillus amyloliquefaciens LFB112 (Prokaryotes > Bacteria > Bacilli > Bacillus)
Genes are placed on KEGG's reference pathway by orthology. The organism may not use every step.
Class: Metabolism > Metabolism of terpenoids and polyketides

## Reactions
* Chorismate <=> Isochorismate (R01717, EC 5.4.4.2). Catalysed by isochorismate synthase: U722_15650; menaquinone-specific isochorismate synthase: U722_15005.
* Isochorismate => (2S,3S)-2,3-Dihydro-2,3-dihydroxybenzoate. Isochorismate + H2O <=> (2S,3S)-2,3-Dihydro-2,3-dihydroxybenzoate + Pyruvate (R03037, EC 3.3.2.1). Catalysed by bifunctional isochorismate lyase / aryl carrier protein: U722_15640.
* (2S,3S)-2,3-Dihydro-2,3-dihydroxybenzoate => 2,3-Dihydroxybenzoate. (2S,3S)-2,3-Dihydro-2,3-dihydroxybenzoate + NAD+ <=> 2,3-Dihydroxybenzoate + NADH + H+ (R01505, EC 1.3.1.28). Catalysed by 2,3-dihydro-2,3-dihydroxybenzoate dehydrogenase: U722_15655.
* 2,3-Dihydroxybenzoate => Enterochelin. 6 ATP + 3 2,3-Dihydroxybenzoate + 3 L-Serine <=> Enterochelin + 6 AMP + 6 Diphosphate (R07644, EC 6.3.2.14). Catalysed by bifunctional isochorismate lyase / aryl carrier protein: U722_15640; 2,3-dihydroxybenzoate---[aryl-carrier protein] ligase: entE (U722_15645).

## Other genes on the map
* U722_15635: diguanylate cyclase [K04780; EC 6.2.1.66]
